Path2Models BMID000000142708: Nicotinate and nicotinamide metabolism
Organism: Oligotropha carboxidovorans (strain ATCC 49405 / DSM 1227 / OM5)
20 reactions and 26 genes.
The model assigns no subsystems; reactions are grouped by the KEGG pathway of their KEGG reaction, so a group may be only a fragment of its pathway. Arrows are two-way because the pipeline did not curate directions.

reaction | equation | compartment | EC | gene rule | PMID
MNXR55085_i: L-aspartate:oxygen oxidoreductase | H(+) + hydrogen peroxide + Iminoaspartate <-> dioxygen + L-aspartate(1-) | intracellular | 1.4.3.16 | OCA5_c11410 or MetaCyc_GJPZ_1141_MONOMER | -
MNXR60407_i: L-aspartate:NADP+ oxidoreductase (deaminating) | H(+) + H(+) + Iminoaspartate + NADPH <-> L-aspartate(1-) + NADP(+) | intracellular | 1.4.1.21 | OCA5_c11410 | -
MNXR55081_i: L-aspartate:NAD+ oxidoreductase (deaminating) | H(+) + H(+) + NADH(2-) + Iminoaspartate <-> L-aspartate(1-) + NAD(+) | intracellular | 1.4.1.21 | OCA5_c11410 | -
MNXR3769_i: deamido-NAD+:ammonia ligase (AMP-forming) | H(+) + diphosphate(3-) + AMP + NAD(+) <-> NH4(+) + ATP + deamido-NAD(2-) | intracellular | 6.3.1.5, 6.3.5.1 | OCA5_c15370 or MetaCyc_GJPZ_1537_MONOMER | -
MNXR3836_i: ATP:nicotinamide-nucleotide adenylyltransferase | H(+) + nicotinate beta-D-ribonucleotide + ATP <-> diphosphate(3-) + deamido-NAD(2-) | intracellular | 2.7.7.1, 2.7.7.18 | OCA5_c33400 or MetaCyc_GJPZ_3338_MONOMER | -
MNXR33034_i: Deamido-NAD+:L-glutamine amido-ligase (AMP-forming) | H2O + ATP + deamido-NAD(2-) + L-glutamine zwitterion <-> H(+) + diphosphate(3-) + AMP + NAD(+) + L-glutamate | intracellular | 6.3.1.5, 6.3.5.1 | OCA5_c15370 or MetaCyc_GJPZ_1537_MONOMER | -
MNXR3827_i: ATP:nicotinamide-nucleotide adenylyltransferase | H(+) + ATP + beta-nicotinamide D-ribonucleotide <-> diphosphate(3-) + NAD(+) | intracellular | 2.7.7.1, 2.7.7.18 | OCA5_c33400 | -
MNXR3759_i: ATP:NAD+ 2'-phosphotransferase | H(+) + NADP(+) + ADP <-> ATP + NAD(+) | intracellular | 2.7.1.23 | OCA5_c23720 or OCA5_c28680 or OCA5_c28690 or OCA5_c28700 or MetaCyc_GJPZ_2372_MONOMER | -
MNXR3771_i: NADPH:NAD+ oxidoreductase | NADPH + NAD(+) <-> NADH(2-) + NADP(+) | intracellular | 1.6.1.1, 1.6.1.2 | OCA5_c28680 or OCA5_c28690 or OCA5_c28700 or OCA5_c23720 or MetaCyc_GJPZ_2867_MONOMER or MetaCyc_GJPZ_2868_MONOMER or MetaCyc_GJPZ_2869_MONOMER | -
MNXR3767_i: NADP+ 2'-phosphohydrolase | H2O + NADP(+) <-> NAD(+) + phosphate | intracellular | 3.1.3.- | - | -
MNXR3760_i: NAD nucleosidase, mitochondrial | H2O + NAD(+) <-> H(+) + nicotinamide + ADP-D-ribose | intracellular | 3.2.2.5, 3.2.2.6, 3.5.1.- | - | -
MNXR55768_i: Nicotinamide D-ribonucleotide phosphoribohydrolase | H2O + beta-nicotinamide D-ribonucleotide <-> H(+) + nicotinamide + D-ribose 5-phosphate | intracellular | 3.2.2.14 | - | -
MNXR3835_i: Nicotinamide amidohydrolase | H2O + nicotinamide <-> NH4(+) + nicotinate | intracellular | 3.5.1.19 | MetaCyc_GJPZ_621_MONOMER or MetaCyc_GJPZ_664_MONOMER or MetaCyc_GJPZ_2261_MONOMER or MetaCyc_GJPZ_2736_MONOMER | -
MNXR55749_i: Nicotinate D-ribonucleotide:diphosphate phosphoribosyltransferase | H(+) + nicotinate + 5-phosphoribosyl diphosphate <-> diphosphate(3-) + nicotinate beta-D-ribonucleotide | intracellular | 2.4.2.11 | - | -
MNXR55770_i: Nicotinate-nucleotide:pyrophosphate phosphoribosyltransferase (carboxylating) | 2 H(+) + 5-phosphoribosyl diphosphate + quinolinate(2-) <-> diphosphate(3-) + CO(2) + nicotinate beta-D-ribonucleotide | intracellular | 2.4.2.19 | OCA5_c11400 or MetaCyc_GJPZ_1140_MONOMER | -
MNXR3870_i: Nicotinate D-ribonucleotide phosphohydrolase | nicotinate beta-D-ribonucleotide + H2O <-> beta-D-ribosylnicotinate + phosphate | intracellular | 3.1.3.5 | OCA5_c17690 | -
MNXR3828_i: Nicotinamide-D-ribonucleotide amidohydrolase | H2O + beta-nicotinamide D-ribonucleotide <-> NH4(+) + nicotinate beta-D-ribonucleotide | intracellular | 3.5.1.42 | MetaCyc_GJPZ_1936_MONOMER | -
MNXR3745_i: NAD+ phosphohydrolase | H2O + NAD(+) <-> 2 H(+) + AMP + beta-nicotinamide D-ribonucleotide | intracellular | 3.6.1.22, 3.6.1.9, 6.5.1.2 | - | -
MNXR15016_i: Nicotinamide ribonucleotide phosphohydrolase | H2O + beta-nicotinamide D-ribonucleotide <-> beta-nicotinamide D-riboside + phosphate | intracellular | 3.1.3.5 | OCA5_c17690 or MetaCyc_GJPZ_1769_MONOMER or MetaCyc_GJPZ_2781_MONOMER | -
MNXR55871_i: glycerone phosphate:iminosuccinate alkyltransferase (cyclizing) | Iminoaspartate + glycerone phosphate <-> 2 H2O + quinolinate(2-) + phosphate | intracellular | 2.5.1.72 | OCA5_c11420 or MetaCyc_GJPZ_1142_MONOMER | -

Genes: OCA5_c11410, MetaCyc_GJPZ_1141_MONOMER, OCA5_c11420, MetaCyc_GJPZ_1142_MONOMER, OCA5_c11400, MetaCyc_GJPZ_1140_MONOMER, OCA5_c17690, OCA5_c33400, MetaCyc_GJPZ_3338_MONOMER, OCA5_c15370, MetaCyc_GJPZ_1537_MONOMER, MetaCyc_GJPZ_1769_MONOMER, MetaCyc_GJPZ_2781_MONOMER, OCA5_c23720, OCA5_c28680, OCA5_c28690, OCA5_c28700, MetaCyc_GJPZ_2372_MONOMER, MetaCyc_GJPZ_2867_MONOMER, MetaCyc_GJPZ_2868_MONOMER, MetaCyc_GJPZ_2869_MONOMER, MetaCyc_GJPZ_1936_MONOMER, MetaCyc_GJPZ_621_MONOMER, MetaCyc_GJPZ_664_MONOMER, MetaCyc_GJPZ_2261_MONOMER, MetaCyc_GJPZ_2736_MONOMER